# 2-Oxocarboxylic acid metabolism - Streptomyces platensis
KEGG pathway spla01210
Organism: Streptomyces platensis (Prokaryotes > Bacteria > Actinomycetota > Streptomyces)
Derived from the reference map by orthology, which does not show that the pathway is active here.
Only part of this genome's gene assignments is listed here.
Class: Pathway map

Valine/isoleucine biosynthesis, pyruvate => valine / 2-oxobutanoate => isoleucine (module M00019, complete in this genome):
Step 1: Pyruvate => (S)-2-Acetolactate. (S)-2-Acetolactate + CO2 <=> 2 Pyruvate (R00226, EC 2.2.1.6). Catalysed by acetolactate synthase I/II/III large subunit: CP981_04305, CP981_14145, CP981_27415; acetolactate synthase I/III small subunit: ilvN (CP981_27420).
Step 2: (S)-2-Acetolactate <=> 3-Hydroxy-3-methyl-2-oxobutanoic acid (R05071, EC 1.1.1.86). Catalysed by ketol-acid reductoisomerase: ilvC (CP981_27425).
Step 3: 3-Hydroxy-3-methyl-2-oxobutanoic acid => (R)-2,3-Dihydroxy-3-methylbutanoate. (R)-2,3-Dihydroxy-3-methylbutanoate + NADP+ <=> 3-Hydroxy-3-methyl-2-oxobutanoic acid + NADPH + H+ (R04440, EC 1.1.1.86). Catalysed by ketol-acid reductoisomerase: ilvC.
* Alternative to steps 2-3: (S)-2-Acetolactate => (R)-2,3-Dihydroxy-3-methylbutanoate. (R)-2,3-Dihydroxy-3-methylbutanoate + NADP+ <=> (S)-2-Acetolactate + NADPH + H+ (R04439, EC 1.1.1.86). Catalysed by ketol-acid reductoisomerase: ilvC.
Step 4: (R)-2,3-Dihydroxy-3-methylbutanoate => 3-Methyl-2-oxobutanoic acid. (R)-2,3-Dihydroxy-3-methylbutanoate <=> 3-Methyl-2-oxobutanoic acid + H2O (R04441, EC 4.2.1.9). Catalysed by dihydroxy-acid dehydratase: CP981_22310.
Step 5: 3-Methyl-2-oxobutanoic acid <=> L-Valine. L-Valine + 2-Oxoglutarate <=> 3-Methyl-2-oxobutanoic acid + L-Glutamate (R01214, EC 2.6.1.42). Catalysed by branched-chain amino acid aminotransferase: CP981_07380, CP981_27475.
Step 6: New starting compound: 2-Oxobutanoate => (S)-2-Aceto-2-hydroxybutanoate. Pyruvate + 2-Oxobutanoate <=> (S)-2-Aceto-2-hydroxybutanoate + CO2 (R08648, EC 2.2.1.6). Catalysed by acetolactate synthase I/II/III large subunit: CP981_04305, CP981_14145, CP981_27415; acetolactate synthase I/III small subunit: ilvN.
Step 7: (S)-2-Aceto-2-hydroxybutanoate <=> (R)-3-Hydroxy-3-methyl-2-oxopentanoate (R05069, EC 1.1.1.86). Catalysed by ketol-acid reductoisomerase: ilvC.
Step 8: (R)-3-Hydroxy-3-methyl-2-oxopentanoate => (R)-2,3-Dihydroxy-3-methylpentanoate. (R)-2,3-Dihydroxy-3-methylpentanoate + NADP+ <=> (R)-3-Hydroxy-3-methyl-2-oxopentanoate + NADPH + H+ (R05068, EC 1.1.1.86). Catalysed by ketol-acid reductoisomerase: ilvC.
Step 9: (R)-2,3-Dihydroxy-3-methylpentanoate => (S)-3-Methyl-2-oxopentanoic acid. (R)-2,3-Dihydroxy-3-methylpentanoate <=> (S)-3-Methyl-2-oxopentanoic acid + H2O (R05070, EC 4.2.1.9). Catalysed by dihydroxy-acid dehydratase: CP981_22310.
Step 10: (S)-3-Methyl-2-oxopentanoic acid <=> L-Isoleucine. L-Isoleucine + 2-Oxoglutarate <=> (S)-3-Methyl-2-oxopentanoic acid + L-Glutamate (R02199, EC 2.6.1.42). Catalysed by branched-chain amino acid aminotransferase: CP981_07380, CP981_27475.

Citrate cycle, first carbon oxidation, oxaloacetate => 2-oxoglutarate (module M00010, complete in this genome):
Step 1: Oxaloacetate + Acetyl-CoA => Citrate. Citrate + CoA <=> Acetyl-CoA + H2O + Oxaloacetate (R00351, EC 2.3.3.1). Catalysed by citrate synthase: CP981_14075, CP981_23560, CP981_28825, CP981_28830.
Step 2: Citrate => Isocitrate. Citrate <=> cis-Aconitate + H2O (R01325, EC 4.2.1.3). Catalysed by aconitate hydratase: CP981_01310, acnA (CP981_29560). Then: Isocitrate <=> cis-Aconitate + H2O (R01900, EC 4.2.1.3). Catalysed by aconitate hydratase: CP981_01310, acnA. Alternatively: Citrate <=> Isocitrate (R01324, EC 4.2.1.3). Catalysed by aconitate hydratase: CP981_01310, acnA.
Step 3: Isocitrate => 2-Oxoglutarate. Isocitrate + NADP+ <=> Oxalosuccinate + NADPH + H+ (R01899, EC 1.1.1.42). Catalysed by isocitrate dehydrogenase: CP981_06100. Then: Oxalosuccinate <=> 2-Oxoglutarate + CO2 (R00268, EC 1.1.1.42). Catalysed by isocitrate dehydrogenase: CP981_06100. Alternatively: Isocitrate + NADP+ <=> 2-Oxoglutarate + CO2 + NADPH + H+ (R00267, EC 1.1.1.42). Catalysed by isocitrate dehydrogenase: CP981_06100.

Ornithine biosynthesis, glutamate => ornithine (module M00028, complete in this genome):
Step 1: L-Glutamate => N-Acetyl-L-glutamate. Acetyl-CoA + L-Glutamate <=> CoA + N-Acetyl-L-glutamate (R00259, EC 2.3.1.1). Catalysed by amino-acid N-acetyltransferase: CP981_22165; glutamate N-acetyltransferase / amino-acid N-acetyltransferase: argJ (CP981_07565); N-acetylglutamate synthase: CP981_25485.
Step 2: N-Acetyl-L-glutamate => N-Acetyl-L-glutamate 5-phosphate. ATP + N-Acetyl-L-glutamate <=> ADP + N-Acetyl-L-glutamate 5-phosphate (R02649, EC 2.7.2.8). Catalysed by acetylglutamate kinase: argB (CP981_07560).
Step 3: N-Acetyl-L-glutamate 5-phosphate => N-Acetyl-L-glutamate 5-semialdehyde. N-Acetyl-L-glutamate 5-semialdehyde + Orthophosphate + NADP+ <=> N-Acetyl-L-glutamate 5-phosphate + NADPH + H+ (R03443, EC 1.2.1.38). Catalysed by N-acetyl-gamma-glutamyl-phosphate reductase: CP981_07570.
Step 4: N-Acetyl-L-glutamate 5-semialdehyde => N-Acetylornithine. N-Acetylornithine + 2-Oxoglutarate <=> N-Acetyl-L-glutamate 5-semialdehyde + L-Glutamate (R02283, EC 2.6.1.11). Catalysed by acetylornithine/N-succinyldiaminopimelate aminotransferase: CP981_07555.
Step 5: N-Acetylornithine => L-Ornithine. N-Acetylornithine + L-Glutamate <=> L-Ornithine + N-Acetyl-L-glutamate (R02282, EC 2.3.1.35). Catalysed by glutamate N-acetyltransferase / amino-acid N-acetyltransferase: argJ.

Leucine biosynthesis, 2-oxoisovalerate => 2-oxoisocaproate (module M00432, complete in this genome):
Step 1: 3-Methyl-2-oxobutanoic acid + Acetyl-CoA => alpha-Isopropylmalate. alpha-Isopropylmalate + CoA <=> Acetyl-CoA + 3-Methyl-2-oxobutanoic acid + H2O (R01213, EC 2.3.3.13). Catalysed by 2-isopropylmalate synthase: leuA (CP981_12990), CP981_27520, CP981_35615.
Step 2: alpha-Isopropylmalate => (2R,3S)-3-Isopropylmalate. alpha-Isopropylmalate <=> 2-Isopropylmaleate + H2O (R03968, EC 4.2.1.33). Catalysed by 3-isopropylmalate/(R)-2-methylmalate dehydratase large subunit: CP981_02315, leuC (CP981_27645); 3-isopropylmalate/(R)-2-methylmalate dehydratase small subunit: CP981_02300, leuD (CP981_27650). Then: (2R,3S)-3-Isopropylmalate <=> 2-Isopropylmaleate + H2O (R04001, EC 4.2.1.33). Catalysed by 3-isopropylmalate/(R)-2-methylmalate dehydratase large subunit: CP981_02315, leuC; 3-isopropylmalate/(R)-2-methylmalate dehydratase small subunit: CP981_02300, leuD.
Step 3: (2R,3S)-3-Isopropylmalate => 4-Methyl-2-oxopentanoate. (2R,3S)-3-Isopropylmalate + NAD+ <=> (2S)-2-Isopropyl-3-oxosuccinate + NADH + H+ (R04426, EC 1.1.1.85). Catalysed by 3-isopropylmalate dehydrogenase: CP981_27470. Then: 4-Methyl-2-oxopentanoate + CO2 <=> (2S)-2-Isopropyl-3-oxosuccinate (R01652). Non-enzymatic.

Ectoine biosynthesis, aspartate => ectoine (module M00033, complete in this genome):
Step 1: L-Aspartate => 4-Phospho-L-aspartate. ATP + L-Aspartate <=> ADP + 4-Phospho-L-aspartate (R00480, EC 2.7.2.4). Catalysed by aspartate kinase: CP981_21080.
Step 2: 4-Phospho-L-aspartate => L-Aspartate 4-semialdehyde. L-Aspartate 4-semialdehyde + Orthophosphate + NADP+ <=> 4-Phospho-L-aspartate + NADPH + H+ (R02291, EC 1.2.1.11). Catalysed by aspartate-semialdehyde dehydrogenase: CP981_13530, CP981_21085.
Step 3: L-Aspartate 4-semialdehyde => L-2,4-Diaminobutanoate. L-Glutamate + L-Aspartate 4-semialdehyde <=> 2-Oxoglutarate + L-2,4-Diaminobutanoate (R06977, EC 2.6.1.76). Catalysed by diaminobutyrate-2-oxoglutarate transaminase: ectB (CP981_09350), CP981_28635.
Step 4: L-2,4-Diaminobutanoate => N(gamma)-Acetyldiaminobutyrate. L-2,4-Diaminobutanoate + Acetyl-CoA <=> N(gamma)-Acetyldiaminobutyrate + CoA (R06978, EC 2.3.1.178). Catalysed by L-2,4-diaminobutyric acid acetyltransferase: ectA (CP981_09345).
Step 5: N(gamma)-Acetyldiaminobutyrate => Ectoine. N(gamma)-Acetyldiaminobutyrate <=> H2O + Ectoine (R06979, EC 4.2.1.108). Catalysed by L-ectoine synthase: CP981_09355.

Isoleucine biosynthesis, pyruvate => 2-oxobutanoate (module M00535, partly present):
Step 1: Pyruvate => (R)-2-Methylmalate. Reaction R07399.
Step 2: (R)-2-Methylmalate => 2-Methylmaleate. (R)-2-Methylmalate <=> 2-Methylmaleate + H2O (R03896, EC 4.2.1.35). Catalysed by 3-isopropylmalate/(R)-2-methylmalate dehydratase large subunit: CP981_02315, leuC; 3-isopropylmalate/(R)-2-methylmalate dehydratase small subunit: CP981_02300, leuD.
Step 3: 2-Methylmaleate => D-erythro-3-Methylmalate. 2-Methylmaleate + H2O <=> D-erythro-3-Methylmalate (R03898, EC 4.2.1.35). Catalysed by 3-isopropylmalate/(R)-2-methylmalate dehydratase large subunit: CP981_02315, leuC; 3-isopropylmalate/(R)-2-methylmalate dehydratase small subunit: CP981_02300, leuD.
Step 4: D-erythro-3-Methylmalate => 2-Oxobutanoate. 2-Oxobutanoate + CO2 + NADH + H+ <=> D-erythro-3-Methylmalate + NAD+ (R00994, EC 1.1.1.85). Catalysed by 3-isopropylmalate dehydrogenase: CP981_27470.

Further reactions:
* 2-Oxoglutarate <=> L-Glutamate. L-Alanine + 2-Oxoglutarate <=> Pyruvate + L-Glutamate (R00258, EC 2.6.1.2). Catalysed by alanine-synthesizing transaminase: CP981_24880, CP981_32940.
* Links 2-Oxoglutarate + L-Phenylalanine and L-Glutamate + Phenylpyruvate. L-Phenylalanine + 2-Oxoglutarate <=> Phenylpyruvate + L-Glutamate (R00694, EC 2.6.1.1). Catalysed by aspartate aminotransferase: CP981_17455.
* Links 2-Oxoglutarate + L-Tyrosine and L-Glutamate + 3-(4-Hydroxyphenyl)pyruvate. L-Tyrosine + 2-Oxoglutarate <=> 3-(4-Hydroxyphenyl)pyruvate + L-Glutamate (R00734, EC 2.6.1.1). Catalysed by aspartate aminotransferase: CP981_17455.
* 2-Oxoglutarate => Succinyl-CoA. 2 Reduced ferredoxin + Succinyl-CoA + CO2 + 2 H+ <=> 2 Oxidized ferredoxin + 2-Oxoglutarate + CoA (R01197, EC 1.2.7.11, 1.2.7.3). Catalysed by 2-oxoglutarate/2-oxoacid ferredoxin oxidoreductase subunit alpha: CP981_17700; 2-oxoglutarate/2-oxoacid ferredoxin oxidoreductase subunit beta: CP981_17705.
* 2-Oxoglutarate => Succinyl-CoA. 2-Oxoglutarate + CoA + NAD+ <=> Succinyl-CoA + CO2 + NADH + H+ (R08549, EC 1.2.1.105). Catalysed by dihydrolipoyl dehydrogenase: lpdA (CP981_10795), lpdA (CP981_29865); multifunctional 2-oxoglutarate metabolism enzyme: CP981_26365.
* 2-Oxoadipate => Glutaryl-CoA. 2-Oxoadipate + CoA + NAD+ <=> Glutaryl-CoA + CO2 + NADH + H+ (R01933, EC 1.2.1.-). Catalysed by dihydrolipoyl dehydrogenase: lpdA.
* Pyruvate => Acetyl-CoA. Pyruvate + CoA + NAD+ <=> Acetyl-CoA + CO2 + NADH + H+ (R00209, EC 1.2.1.104). Catalysed by pyruvate dehydrogenase E1 component subunit alpha: pdhA (CP981_01325); pyruvate dehydrogenase E1 component subunit beta: CP981_01330; pyruvate dehydrogenase E1 component: aceE (CP981_10810), aceE (CP981_12260); dihydrolipoyl dehydrogenase: lpdA; pyruvate dehydrogenase E2 component (dihydrolipoyllysine-residue acetyltransferase): CP981_01335, sucB (CP981_10800).
* Pyruvate => Acetyl-CoA. 2 Reduced ferredoxin + Acetyl-CoA + CO2 + 2 H+ <=> 2 Oxidized ferredoxin + Pyruvate + CoA (R01196, EC 1.2.7.11). Catalysed by 2-oxoglutarate/2-oxoacid ferredoxin oxidoreductase subunit alpha: CP981_17700; 2-oxoglutarate/2-oxoacid ferredoxin oxidoreductase subunit beta: CP981_17705.
* 3-Methyl-2-oxobutanoic acid => 2-Methylpropanoyl-CoA. 3-Methyl-2-oxobutanoic acid + CoA + NAD+ <=> 2-Methylpropanoyl-CoA + CO2 + NADH + H+ (R01210, EC 1.2.1.25). Catalysed by 2-oxoisovalerate dehydrogenase E1 component subunit alpha: pdhA (CP981_19300), pdhA (CP981_19365); 2-oxoisovalerate dehydrogenase E1 component subunit beta: CP981_19295, CP981_19360; dihydrolipoyl dehydrogenase: lpdA; 2-oxoisovalerate dehydrogenase E2 component (dihydrolipoyl transacylase): CP981_19290, CP981_19355.
* 2-Oxobutanoate <=> (S)-2-Aminobutanoate. (S)-2-Aminobutanoate + 2-Oxoglutarate <=> 2-Oxobutanoate + L-Glutamate (R10991, EC 2.6.1.42). Catalysed by branched-chain amino acid aminotransferase: CP981_07380, CP981_27475.
* (S)-3-Methyl-2-oxopentanoic acid => (S)-2-Methylbutanoyl-CoA. (S)-3-Methyl-2-oxopentanoic acid + CoA + NAD+ <=> (S)-2-Methylbutanoyl-CoA + CO2 + NADH + H+ (R03171, EC 1.2.1.25). Catalysed by 2-oxoisovalerate dehydrogenase E1 component subunit alpha: pdhA; 2-oxoisovalerate dehydrogenase E1 component subunit beta: CP981_19295, CP981_19360; dihydrolipoyl dehydrogenase: lpdA; 2-oxoisovalerate dehydrogenase E2 component (dihydrolipoyl transacylase): CP981_19290, CP981_19355.
* Oxaloacetate <=> L-Aspartate. L-Aspartate + 2-Oxoglutarate <=> Oxaloacetate + L-Glutamate (R00355, EC 2.6.1.1). Catalysed by aspartate aminotransferase: CP981_17455.
* alpha-Isopropylmalate => (2R,3S)-3-Isopropylmalate. (2R,3S)-3-Isopropylmalate <=> alpha-Isopropylmalate (R10170, EC 4.2.1.33). Catalysed by 3-isopropylmalate/(R)-2-methylmalate dehydratase large subunit: CP981_02315, leuC; 3-isopropylmalate/(R)-2-methylmalate dehydratase small subunit: CP981_02300, leuD.
* (2R,3S)-3-Isopropylmalate => 4-Methyl-2-oxopentanoate. (2R,3S)-3-Isopropylmalate + NAD+ <=> 4-Methyl-2-oxopentanoate + CO2 + NADH + H+ (R10052, EC 1.1.1.85). Catalysed by 3-isopropylmalate dehydrogenase: CP981_27470.
* 4-Methyl-2-oxopentanoate <=> L-Leucine. L-Leucine + 2-Oxoglutarate <=> 4-Methyl-2-oxopentanoate + L-Glutamate (R01090, EC 2.6.1.42). Catalysed by branched-chain amino acid aminotransferase: CP981_07380, CP981_27475.
* 4-Methyl-2-oxopentanoate => 3-Methylbutanoyl-CoA. 4-Methyl-2-oxopentanoate + CoA + NAD+ <=> 3-Methylbutanoyl-CoA + CO2 + NADH + H+ (R01651, EC 1.2.1.25). Catalysed by 2-oxoisovalerate dehydrogenase E1 component subunit alpha: pdhA; 2-oxoisovalerate dehydrogenase E1 component subunit beta: CP981_19295, CP981_19360; dihydrolipoyl dehydrogenase: lpdA; 2-oxoisovalerate dehydrogenase E2 component (dihydrolipoyl transacylase): CP981_19290, CP981_19355.
* 2-(2'-Methylthio)ethylmalic acid <=> 3-(2'-Methylthio)ethylmalic acid (R08620, EC 4.2.1.170). Catalysed by 3-isopropylmalate/(R)-2-methylmalate dehydratase large subunit: CP981_02315, leuC.
* Links 2-Oxo-5-methylthiopentanoic acid and Homomethionine. 2-Oxo-5-methylthiopentanoic acid + L-Amino acid <=> Homomethionine + 2-Oxo acid (R08622, EC 2.6.1.-). Catalysed by branched-chain amino acid aminotransferase: CP981_07380, CP981_27475.
* 2-(3'-Methylthio)propylmalic acid <=> 3-(3'-Methylthio)propylmalic acid (R08624, EC 4.2.1.170). Catalysed by 3-isopropylmalate/(R)-2-methylmalate dehydratase large subunit: CP981_02315, leuC.
* Links 2-Oxo-6-methylthiohexanoic acid and Dihomomethionine. 2-Oxo-6-methylthiohexanoic acid + L-Amino acid <=> Dihomomethionine + 2-Oxo acid (R08626, EC 2.6.1.-). Catalysed by branched-chain amino acid aminotransferase: CP981_07380, CP981_27475.
* 2-(4'-Methylthio)butylmalic acid <=> 3-(4'-Methylthio)butylmalic acid (R08628, EC 4.2.1.170). Catalysed by 3-isopropylmalate/(R)-2-methylmalate dehydratase large subunit: CP981_02315, leuC.
* 2-(5'-Methylthio)pentylmalic acid <=> 3-(5'-Methylthio)pentylmalic acid (R08634, EC 4.2.1.170). Catalysed by 3-isopropylmalate/(R)-2-methylmalate dehydratase large subunit: CP981_02315, leuC.
* 2-(6'-Methylthio)hexylmalic acid <=> 3-(6'-Methylthio)hexylmalic acid (R08641, EC 4.2.1.170). Catalysed by 3-isopropylmalate/(R)-2-methylmalate dehydratase large subunit: CP981_02315, leuC.
* 2-(7'-Methylthio)heptylmalic acid <=> 3-(7'-Methylthio)heptylmalic acid (R08645, EC 4.2.1.170). Catalysed by 3-isopropylmalate/(R)-2-methylmalate dehydratase large subunit: CP981_02315, leuC.

Modules complete in this genome:
* Valine/isoleucine biosynthesis, pyruvate => valine / 2-oxobutanoate => isoleucine (M00019)
* Ornithine biosynthesis, glutamate => ornithine (M00028)
* Ectoine biosynthesis, aspartate => ectoine (M00033)
* Citrate cycle, first carbon oxidation, oxaloacetate => 2-oxoglutarate (M00010)
* Citrate cycle, second carbon oxidation, 2-oxoglutarate => oxaloacetate (M00011)
* Leucine biosynthesis, 2-oxoisovalerate => 2-oxoisocaproate (M00432)
* Pyruvate oxidation, pyruvate => acetyl-CoA (M00307)
